Model Exported from COBRA Toolbox (duartetorreserick/Genome-scale_metabolic_reconstruction): superpathway of purines degradation in plants
Organism: an organism or community that the file does not name
3 reactions and 14 genes.
The model file names no subsystems; reactions are grouped by the subsystem or pathway that their identifiers have in BiGG, VMH, KEGG or MetaCyc, so a group may be only a fragment of its pathway.

1. Guanosine 5'-monophosphate phosphohydrolase, EC 3.1.3.5
   H2O + GMP → phosphate + guanosine  (cytosol)
   Genes: G_PHVUL.002G045800 [PHVUL.002G045800] or G_PHVUL.007G137100 [PHVUL.007G137100] or G_PHVUL.007G056000 [PHVUL.007G056000] or G_PHVUL.008G089100 [PHVUL.008G089100] or G_PHVUL.005G157500 [PHVUL.005G157500] or G_PHVUL.009G058000 [PHVUL.009G058000] or G_PHVUL.009G231200 [PHVUL.009G231200] or G_PHVUL.009G220400 [PHVUL.009G220400] or G_PHVUL.003G122300 [PHVUL.003G122300] or G_PHVUL.003G152500 [PHVUL.003G152500] or G_PHVUL.003G059600 [PHVUL.003G059600] or G_PHVUL.010G137700 [PHVUL.010G137700]

2. AMP aminohydrolase, EC 3.5.4.17, 3.5.4.6
   H+ + H2O + AMP → ammonium + IMP  (cytosol)
   Genes: G_PHVUL.010G078200 [PHVUL.010G078200] or G_PHVUL.003G070600 [PHVUL.003G070600]

3. Inosine 5'-monophosphate phosphohydrolase, EC 3.1.3.5, 3.1.3.99
   H2O + IMP → phosphate + inosine  (cytosol)
   Genes: G_PHVUL.002G045800 [PHVUL.002G045800] or G_PHVUL.007G137100 [PHVUL.007G137100] or G_PHVUL.007G056000 [PHVUL.007G056000] or G_PHVUL.008G089100 [PHVUL.008G089100] or G_PHVUL.005G157500 [PHVUL.005G157500] or G_PHVUL.009G058000 [PHVUL.009G058000] or G_PHVUL.009G231200 [PHVUL.009G231200] or G_PHVUL.009G220400 [PHVUL.009G220400] or G_PHVUL.003G122300 [PHVUL.003G122300] or G_PHVUL.003G152500 [PHVUL.003G152500] or G_PHVUL.003G059600 [PHVUL.003G059600] or G_PHVUL.010G137700 [PHVUL.010G137700]